Pathway: Folate transport and metabolism - Acinetobacter sp. A1-4-2
KEGG pathway acaz04981
Organism: Acinetobacter sp. A1-4-2 (Prokaryotes > Bacteria > other Gammaproteobacteria > Acinetobacter)
Genes are placed on KEGG's reference pathway by orthology. The organism may not use every step.
Only part of this genome's gene assignments is listed here.
Class: Organismal Systems > Digestive system

## Genes
glyA (ABJ384_05460): glycine hydroxymethyltransferase [K00600; EC 2.1.2.1]
